One subsystem of blankName (saracardoso/Metabolic_Models), a genome-scale metabolic model of Homo sapiens: 3 reactions and 2 genes.

- 2 aquacob(III)alamin + NADH → 2 cob(II)alamin + H+ + 2 H2O + NAD+ in the cytosol. MAR08613, no gene assigned. Rhea 24474, 24472; KEGG R00097; MetaNetX MNXR96475.
- cob(II)alamin + NADH ⇌ cob(I)alamin + H+ + NAD+ in the mitochondria. MAR08615 (EC 2.5.1.17), encoded by MMAB or MMAA. KEGG R01492; MetaNetX MNXR106387.
- ATP + cob(I)alamin + H+ ⇌ cobamide-coenzyme + triphosphate in the mitochondria. MAR08616 (EC 2.5.1.17), encoded by MMAB or MMAA. KEGG R01492; MetaNetX MNXR96476.

Genes: MMAB, MMAA

Subsystem: Vitamin B12 metabolism